One subsystem of KBase model GCF_000612485.1, a genome-scale metabolic model of Bordetella holmesii ATCC 51541: 3 reactions and 2 genes.
The model file names no subsystems; reactions are grouped by the subsystem or pathway that their identifiers have in BiGG, VMH, KEGG or MetaCyc, so a group may be only a fragment of its pathway.

reaction | equation | compartment | EC | gene rule | PMID
L-lysine reversible transport via proton symport | L-Lysine [extracellular space] + H+ [extracellular space] <-> L-Lysine [cytosol] + H+ [cytosol] | several | - | D560_RS03925 | -
phosphate transport in/out via three Na+ symporter | Phosphate [extracellular space] + 3 Na+ [extracellular space] <-> Phosphate [cytosol] + 3 Na+ [cytosol] | several | 2.A.58.-.- | D560_RS03340 | -
calcium transport in/out via proton antiporter | Ca2+ [extracellular space] + H+ [cytosol] -> Ca2+ [cytosol] + H+ [extracellular space] | several | 2.A.19.-.- | - | -

Genes: D560_RS03925, D560_RS03340

Subsystem: Transport, extracellular